One subsystem of Mus musculus (SchroederLabWSU/ecMMU1868-TPS), a genome-scale metabolic model of Mus musculus: 6163 reactions and 291 genes (part 15 of 33).

2270. Organic anion transporter 5 Utilized transport (reversible)
   W-Hydroxyl Arachidonic Acid [cytoplasm] => W-Hydroxyl Arachidonic Acid [extracellular]
   Genes: Slc22a19
   MetaNetX MNXR106235

2271. Resistance-Nodulation-Cell Division (RND) TCDB:2.A.60.1.5
   S-Glutathionyl-Ethacrynic-Acid [cytoplasm] + Bicarbonate [cytoplasm] + W-Hydroxyl Arachidonic Acid [extracellular] => S-Glutathionyl-Ethacrynic-Acid [extracellular] + Bicarbonate [extracellular] + W-Hydroxyl Arachidonic Acid [cytoplasm]
   Genes: Slco2b1
   MetaNetX MNXR106135

2272. Organic anion transporter 5 Utilized transport (reversible)
   W-Hydroxyl Arachidonic Acid [cytoplasm] => W-Hydroxyl Arachidonic Acid [extracellular]
   Genes: Slc22a26
   MetaNetX MNXR106235

2273. Organic anion transporter 5 Utilized transport
   W-Hydroxyl Arachidonic Acid [extracellular] => W-Hydroxyl Arachidonic Acid [cytoplasm]
   Genes: Slc22a27
   MetaNetX MNXR106235

2274. Organic anion transporter 5 Utilized transport (reversible)
   W-Hydroxyl Arachidonic Acid [cytoplasm] => W-Hydroxyl Arachidonic Acid [extracellular]
   Genes: Slc22a29
   MetaNetX MNXR106235

2275. Organic anion transporter 5 Utilized transport
   W-Hydroxyl Arachidonic Acid [extracellular] => W-Hydroxyl Arachidonic Acid [cytoplasm]
   Genes: Slc22a19
   MetaNetX MNXR106235

2276. Organic anion transporter 5 Utilized transport (reversible)
   W-Hydroxyl Arachidonic Acid [cytoplasm] => W-Hydroxyl Arachidonic Acid [extracellular]
   Genes: Slc22a30
   MetaNetX MNXR106235

2277. Organic anion transporter 5 Utilized transport
   W-Hydroxyl Arachidonic Acid [extracellular] => W-Hydroxyl Arachidonic Acid [cytoplasm]
   Genes: Slc22a26
   MetaNetX MNXR106235

2278. Organic anion transporter 5 Utilized transport (reversible)
   W-Hydroxyl Arachidonic Acid [cytoplasm] => W-Hydroxyl Arachidonic Acid [extracellular]
   Genes: Slc22a28
   MetaNetX MNXR106235

2279. Organic anion transporter 5 Utilized transport
   W-Hydroxyl Arachidonic Acid [extracellular] => W-Hydroxyl Arachidonic Acid [cytoplasm]
   Genes: Slc22a29
   MetaNetX MNXR106235

2280. Organic anion transporter 5 Utilized transport
   W-Hydroxyl Arachidonic Acid [extracellular] => W-Hydroxyl Arachidonic Acid [cytoplasm]
   Genes: Slc22a30
   MetaNetX MNXR106235

2281. Organic anion transporter 5 Utilized transport
   W-Hydroxyl Arachidonic Acid [extracellular] => W-Hydroxyl Arachidonic Acid [cytoplasm]
   Genes: Slc22a28
   MetaNetX MNXR106235

2282. Transport of Prostaglandin J2, Lactate Antiport (reversible)
   Prostaglandin J2 [extracellular] + (S)-Lactate [cytoplasm] => Prostaglandin J2 [cytoplasm] + (S)-Lactate [extracellular]

2283. Transport of Prostaglandin J2, Lactate Antiport
   Prostaglandin J2 [cytoplasm] + (S)-Lactate [extracellular] => Prostaglandin J2 [extracellular] + (S)-Lactate [cytoplasm]

2284. Transport of Prostaglandin J2, Diffusion (reversible)
   Prostaglandin J2 [extracellular] => Prostaglandin J2 [cytoplasm]

2285. Transport of Prostaglandin J2, Diffusion
   Prostaglandin J2 [cytoplasm] => Prostaglandin J2 [extracellular]

2286. Transport of 6-Oxo-Prostaglandin F1Alpha, Lactate Antiport (reversible)
   6-Oxo-Prostaglandin F1Alpha [extracellular] + (S)-Lactate [cytoplasm] => 6-Oxo-Prostaglandin F1Alpha [cytoplasm] + (S)-Lactate [extracellular]

2287. Transport of 6-Oxo-Prostaglandin F1Alpha, Lactate Antiport
   6-Oxo-Prostaglandin F1Alpha [cytoplasm] + (S)-Lactate [extracellular] => 6-Oxo-Prostaglandin F1Alpha [extracellular] + (S)-Lactate [cytoplasm]

2288. Transport of 15-Deoxy-Pgd2, Antiport with Lactate (reversible)
   15-Deoxy-Pgd2 [extracellular] + (S)-Lactate [cytoplasm] => 15-Deoxy-Pgd2 [cytoplasm] + (S)-Lactate [extracellular]

2289. Transport of 15-Deoxy-Pgd2, Antiport with Lactate
   15-Deoxy-Pgd2 [cytoplasm] + (S)-Lactate [extracellular] => 15-Deoxy-Pgd2 [extracellular] + (S)-Lactate [cytoplasm]

2290. HMR 9622
   (S)-Lactate [cytoplasm] + Urate [extracellular] => (S)-Lactate [extracellular] + Urate [cytoplasm]
   Genes: Slc22a12

2291. L lactate reversible transport via proton symport
   H+ [extracellular] + (S)-Lactate [extracellular] => H+ [cytoplasm] + (S)-Lactate [cytoplasm]
   Genes: Slc16a7
   Rhea 29415, 29416; MetaNetX MNXR101277

2292. L lactate reversible transport via proton symport (reversible)
   H+ [cytoplasm] + (S)-Lactate [cytoplasm] => H+ [extracellular] + (S)-Lactate [extracellular]
   Genes: Slc16a7
   Rhea 29415, 29416; MetaNetX MNXR101277

2293. L lactate reversible transport via proton symport
   H+ [extracellular] + (S)-Lactate [extracellular] => H+ [cytoplasm] + (S)-Lactate [cytoplasm]
   Genes: Slc16a8
   Rhea 29415, 29416; MetaNetX MNXR101277

2294. L lactate reversible transport via proton symport (reversible)
   H+ [cytoplasm] + (S)-Lactate [cytoplasm] => H+ [extracellular] + (S)-Lactate [extracellular]
   Genes: Slc16a8
   Rhea 29415, 29416; MetaNetX MNXR101277

2295. L lactate reversible transport via proton symport
   H+ [extracellular] + (S)-Lactate [extracellular] => H+ [cytoplasm] + (S)-Lactate [cytoplasm]
   Genes: Slc16a1
   Rhea 29415, 29416; MetaNetX MNXR101277

2296. L lactate reversible transport via proton symport (reversible)
   H+ [cytoplasm] + (S)-Lactate [cytoplasm] => H+ [extracellular] + (S)-Lactate [extracellular]
   Genes: Slc16a1
   Rhea 29415, 29416; MetaNetX MNXR101277

2297. L lactate reversible transport via proton symport
   H+ [extracellular] + (S)-Lactate [extracellular] => H+ [cytoplasm] + (S)-Lactate [cytoplasm]
   Genes: Slc16a3
   Rhea 29415, 29416; MetaNetX MNXR101277

2298. L lactate reversible transport via proton symport (reversible)
   H+ [cytoplasm] + (S)-Lactate [cytoplasm] => H+ [extracellular] + (S)-Lactate [extracellular]
   Genes: Slc16a3
   Rhea 29415, 29416; MetaNetX MNXR101277

2299. L lactate reversible transport via proton symport
   H+ [extracellular] + (S)-Lactate [extracellular] => H+ [cytoplasm] + (S)-Lactate [cytoplasm]
   Genes: Bsg
   Rhea 29415, 29416; MetaNetX MNXR101277

2300. L lactate reversible transport via proton symport (reversible)
   H+ [cytoplasm] + (S)-Lactate [cytoplasm] => H+ [extracellular] + (S)-Lactate [extracellular]
   Genes: Bsg
   Rhea 29415, 29416; MetaNetX MNXR101277

2301. L-lactate reversible transport via sodium symport
   (S)-Lactate [extracellular] + Sodium [extracellular] => (S)-Lactate [cytoplasm] + Sodium [cytoplasm]
   Genes: Slc5a8
   MetaNetX MNXR101279

2302. L-lactate reversible transport via sodium symport (reversible)
   (S)-Lactate [cytoplasm] + Sodium [cytoplasm] => (S)-Lactate [extracellular] + Sodium [extracellular]
   Genes: Slc5a8
   MetaNetX MNXR101279

2303. Major Facilitator(MFS) TCDB:2.A.1.13.1 (reversible)
   (S)-Lactate [extracellular] + Pyruvate [cytoplasm] => (S)-Lactate [cytoplasm] + Pyruvate [extracellular]
   Genes: Slc16a1
   MetaNetX MNXR105999

2304. Major Facilitator(MFS) TCDB:2.A.1.13.1
   (S)-Lactate [cytoplasm] + Pyruvate [extracellular] => (S)-Lactate [extracellular] + Pyruvate [cytoplasm]
   Genes: Slc16a1
   MetaNetX MNXR105999

2305. Major Facilitator(MFS) TCDB:2.A.1.13.1
   Butyrate [cytoplasm] + (S)-Lactate [extracellular] => Butyrate [extracellular] + (S)-Lactate [cytoplasm]
   Genes: Slc16a1
   MetaNetX MNXR106029

2306. Major Facilitator(MFS) TCDB:2.A.1.13.1 (reversible)
   Butyrate [extracellular] + Propionate [cytoplasm] => Butyrate [cytoplasm] + Propionate [extracellular]
   Genes: Slc16a1
   MetaNetX MNXR106024

2307. Major Facilitator(MFS) TCDB:2.A.1.13.1
   Butyrate [cytoplasm] + Formate [extracellular] => Butyrate [extracellular] + Formate [cytoplasm]
   Genes: Slc16a1
   MetaNetX MNXR106020

2308. Major Facilitator(MFS) TCDB:2.A.1.13.1 (reversible)
   Butyrate [extracellular] + (S)-Lactate [cytoplasm] => Butyrate [cytoplasm] + (S)-Lactate [extracellular]
   Genes: Slc16a1
   MetaNetX MNXR106029

2309. Major Facilitator(MFS) TCDB:2.A.1.13.1
   Butyrate [cytoplasm] + Propionate [extracellular] => Butyrate [extracellular] + Propionate [cytoplasm]
   Genes: Slc16a1
   MetaNetX MNXR106024

2310. Major Facilitator(MFS) TCDB:2.A.1.13.1
   Butyrate [extracellular] + All-Trans-Retinoate [cytoplasm] => Butyrate [cytoplasm] + All-Trans-Retinoate [extracellular]
   Genes: Slc16a1
   MetaNetX MNXR106032

2311. Major Facilitator(MFS) TCDB:2.A.1.13.1 (reversible)
   Butyrate [cytoplasm] + All-Trans-Retinoate [extracellular] => Butyrate [extracellular] + All-Trans-Retinoate [cytoplasm]
   Genes: Slc16a1
   MetaNetX MNXR106032

2312. Major Facilitator(MFS) TCDB:2.A.1.13.1
   Formate [extracellular] + All-Trans-Retinoate [cytoplasm] => Formate [cytoplasm] + All-Trans-Retinoate [extracellular]
   Genes: Slc16a1
   MetaNetX MNXR106021

2313. Major Facilitator(MFS) TCDB:2.A.1.13.1 (reversible)
   Formate [cytoplasm] + All-Trans-Retinoate [extracellular] => Formate [extracellular] + All-Trans-Retinoate [cytoplasm]
   Genes: Slc16a1
   MetaNetX MNXR106021

2314. Major Facilitator(MFS) TCDB:2.A.1.13.1
   Propionate [extracellular] + All-Trans-Retinoate [cytoplasm] => Propionate [cytoplasm] + All-Trans-Retinoate [extracellular]
   Genes: Slc16a1
   MetaNetX MNXR106025

2315. Major Facilitator(MFS) TCDB:2.A.1.13.1 (reversible)
   Propionate [cytoplasm] + All-Trans-Retinoate [extracellular] => Propionate [extracellular] + All-Trans-Retinoate [cytoplasm]
   Genes: Slc16a1
   MetaNetX MNXR106025

2316. Major Facilitator(MFS) TCDB:2.A.1.13.1
   (S)-Lactate [cytoplasm] + Propionate [extracellular] => (S)-Lactate [extracellular] + Propionate [cytoplasm]
   Genes: Slc16a1
   MetaNetX MNXR106023

2317. Major Facilitator(MFS) TCDB:2.A.1.13.1
   (S)-Lactate [extracellular] + All-Trans-Retinoate [cytoplasm] => (S)-Lactate [cytoplasm] + All-Trans-Retinoate [extracellular]
   Genes: Slc16a1
   MetaNetX MNXR106030

2318. Major Facilitator(MFS) TCDB:2.A.1.13.1 (reversible)
   (S)-Lactate [cytoplasm] + All-Trans-Retinoate [extracellular] => (S)-Lactate [extracellular] + All-Trans-Retinoate [cytoplasm]
   Genes: Slc16a1
   MetaNetX MNXR106030

2319. Urate export from cytosol
   Urate [cytoplasm] => Urate [extracellular]
   MetaNetX MNXR105145

2320. ATP-binding Cassette (ABC) TCDB:3.A.1.208.7
   ATP [cytoplasm] + H2O [cytoplasm] + Urate [cytoplasm] => ADP [cytoplasm] + H+ [cytoplasm] + Orthophosphate [cytoplasm] + Urate [extracellular]
   Genes: Abcc4
   MetaNetX MNXR105504

2321. Transport of 6-Oxo-Prostaglandin F1Alpha, Intracellular (reversible)
   6-Oxo-Prostaglandin F1Alpha [cytoplasm] => 6-Oxo-Prostaglandin F1Alpha [endoplasmic_reticulum]

2322. Transport of 6-Oxo-Prostaglandin F1Alpha, Intracellular
   6-Oxo-Prostaglandin F1Alpha [endoplasmic_reticulum] => 6-Oxo-Prostaglandin F1Alpha [cytoplasm]

2323. Secretion of Noradrenaline  via Secretory Vesicle (ATP Driven)
   ATP [cytoplasm] + H2O [cytoplasm] + Norepinephrine [cytoplasm] => ADP [cytoplasm] + H+ [cytoplasm] + Norepinephrine [extracellular] + Orthophosphate [cytoplasm]
   Genes: Slc18a1

2324. HMR 9615
   Sodium [extracellular] + Norepinephrine [extracellular] => Sodium [cytoplasm] + Norepinephrine [cytoplasm]
   Genes: Slc6a2

2325. Secretion of Noradrenaline  via Secretory Vesicle (ATP Driven)
   ATP [cytoplasm] + H2O [cytoplasm] + Norepinephrine [cytoplasm] => ADP [cytoplasm] + H+ [cytoplasm] + Norepinephrine [extracellular] + Orthophosphate [cytoplasm]
   Genes: Slc18a2

2326. HMR 9615
   Sodium [extracellular] + Norepinephrine [extracellular] => Sodium [cytoplasm] + Norepinephrine [cytoplasm]
   Genes: Slc6a3

2327. NRPPHRt4 LPAREN 2 RPAREN r (reversible)
   2 Sodium [cytoplasm] + Norepinephrine [cytoplasm] => 2 Sodium [extracellular] + Norepinephrine [extracellular]
   Genes: Slc6a2
   MetaNetX MNXR102018

2328. NRPPHRt4 LPAREN 2 RPAREN r
   2 Sodium [extracellular] + Norepinephrine [extracellular] => 2 Sodium [cytoplasm] + Norepinephrine [cytoplasm]
   Genes: Slc6a2
   MetaNetX MNXR102018

2329. NRPPHRt4 LPAREN 2 RPAREN r (reversible)
   2 Sodium [cytoplasm] + Norepinephrine [cytoplasm] => 2 Sodium [extracellular] + Norepinephrine [extracellular]
   Genes: Slc6a3
   MetaNetX MNXR102018

2330. NRPPHRt4 LPAREN 2 RPAREN r
   2 Sodium [extracellular] + Norepinephrine [extracellular] => 2 Sodium [cytoplasm] + Norepinephrine [cytoplasm]
   Genes: Slc6a3
   MetaNetX MNXR102018

2331. Norepinephrine uniport (reversible)
   Norepinephrine [cytoplasm] => Norepinephrine [extracellular]
   Genes: Slc22a3
   MetaNetX MNXR102019

2332. Norepinephrine uniport
   Norepinephrine [extracellular] => Norepinephrine [cytoplasm]
   Genes: Slc22a3
   MetaNetX MNXR102019

2333. Norepinephrine uniport (reversible)
   Norepinephrine [cytoplasm] => Norepinephrine [extracellular]
   Genes: Slc22a2
   MetaNetX MNXR102019

2334. Norepinephrine uniport
   Norepinephrine [extracellular] => Norepinephrine [cytoplasm]
   Genes: Slc22a2
   MetaNetX MNXR102019

2335. Norepinephrine uniport (reversible)
   Norepinephrine [cytoplasm] => Norepinephrine [extracellular]
   Genes: Slc22a1
   MetaNetX MNXR102019

2336. Norepinephrine uniport
   Norepinephrine [extracellular] => Norepinephrine [cytoplasm]
   Genes: Slc22a1
   MetaNetX MNXR102019

2337. Histamine Secretion via Secretory Vesicle (ATP Driven)
   ATP [cytoplasm] + H2O [cytoplasm] + Histamine [cytoplasm] => ADP [cytoplasm] + H+ [cytoplasm] + Histamine [extracellular] + Orthophosphate [cytoplasm]
   Genes: Slc18a1

2338. Histamine uniport
   Histamine [extracellular] => Histamine [cytoplasm]
   Genes: Slc22a3
   MetaNetX MNXR100641

2339. Histamine Secretion via Secretory Vesicle (ATP Driven)
   ATP [cytoplasm] + H2O [cytoplasm] + Histamine [cytoplasm] => ADP [cytoplasm] + H+ [cytoplasm] + Histamine [extracellular] + Orthophosphate [cytoplasm]
   Genes: Slc18a2

2340. Histamine uniport
   Histamine [extracellular] => Histamine [cytoplasm]
   Genes: Slc22a2
   MetaNetX MNXR100641

2341. Histamine uniport (reversible)
   Histamine [cytoplasm] => Histamine [extracellular]
   Genes: Slc22a3
   MetaNetX MNXR100641

2342. Histamine uniport
   Histamine [extracellular] => Histamine [cytoplasm]
   Genes: Slc22a5
   MetaNetX MNXR100641

2343. Histamine uniport (reversible)
   Histamine [cytoplasm] => Histamine [extracellular]
   Genes: Slc22a2
   MetaNetX MNXR100641

2344. S-Adenosyl-L-Methionine:Histamine N-Tele-Methyltransferase, Extracellular
   S-Adenosyl-L-Methionine + Histamine => S-Adenosyl-L-Homocysteine + H+ + N(Tele)-Methylhistaminium  (extracellular)
   Genes: Hnmt

2345. Transport of S-adenosyl-L-homocysteine
   S-Adenosyl-L-Homocysteine [extracellular] => S-Adenosyl-L-Homocysteine [cytoplasm]
   MetaNetX MNXR95626

2346. Transport of S-adenosyl-L-homocysteine (reversible)
   S-Adenosyl-L-Homocysteine [cytoplasm] => S-Adenosyl-L-Homocysteine [extracellular]
   MetaNetX MNXR95626

2347. Facilitated Diffusion Through Uniport Oct1 into Extracellular Space (reversible)
   N(Tele)-Methylhistaminium [extracellular] => N(Tele)-Methylhistaminium [cytoplasm]
   Genes: Slc22a3

2348. Facilitated Diffusion Through Uniport Oct1 into Extracellular Space
   N(Tele)-Methylhistaminium [cytoplasm] => N(Tele)-Methylhistaminium [extracellular]
   Genes: Slc22a3

2349. Histamine uniport (reversible)
   Histamine [cytoplasm] => Histamine [extracellular]
   Genes: Slc22a5
   MetaNetX MNXR100641

2350. Leukotriene E4 transport (reversible)
   Leukotriene E4 [cytoplasm] => Leukotriene E4 [extracellular]
   Genes: Slc22a27
   MetaNetX MNXR101048

2351. Leukotriene E4 transport
   Leukotriene E4 [extracellular] => Leukotriene E4 [cytoplasm]
   Genes: Slc22a27
   MetaNetX MNXR101048

2352. Leukotriene E4 transport (reversible)
   Leukotriene E4 [cytoplasm] => Leukotriene E4 [extracellular]
   Genes: Slc22a19
   MetaNetX MNXR101048

2353. Leukotriene E4 transport
   Leukotriene E4 [extracellular] => Leukotriene E4 [cytoplasm]
   Genes: Slc22a19
   MetaNetX MNXR101048

2354. Leukotriene E4 transport (reversible)
   Leukotriene E4 [cytoplasm] => Leukotriene E4 [extracellular]
   Genes: Slc22a26
   MetaNetX MNXR101048

2355. Leukotriene E4 transport
   Leukotriene E4 [extracellular] => Leukotriene E4 [cytoplasm]
   Genes: Slc22a26
   MetaNetX MNXR101048

2356. Leukotriene E4 transport (reversible)
   Leukotriene E4 [cytoplasm] => Leukotriene E4 [extracellular]
   Genes: Slc22a29
   MetaNetX MNXR101048

2357. Leukotriene E4 transport
   Leukotriene E4 [extracellular] => Leukotriene E4 [cytoplasm]
   Genes: Slc22a29
   MetaNetX MNXR101048

2358. Leukotriene E4 transport (reversible)
   Leukotriene E4 [cytoplasm] => Leukotriene E4 [extracellular]
   Genes: Slc22a30
   MetaNetX MNXR101048

2359. Leukotriene E4 transport
   Leukotriene E4 [extracellular] => Leukotriene E4 [cytoplasm]
   Genes: Slc22a30
   MetaNetX MNXR101048

2360. Leukotriene E4 transport (reversible)
   Leukotriene E4 [cytoplasm] => Leukotriene E4 [extracellular]
   Genes: Slc22a28
   MetaNetX MNXR101048

2361. Leukotriene E4 transport
   Leukotriene E4 [extracellular] => Leukotriene E4 [cytoplasm]
   Genes: Slc22a28
   MetaNetX MNXR101048

2362. Resistance-Nodulation-Cell Division (RND) TCDB:2.A.60.1.5
   Glutathionyl-Leuc4 [cytoplasm] + Bicarbonate [cytoplasm] + Leukotriene E4 [extracellular] => Glutathionyl-Leuc4 [extracellular] + Bicarbonate [extracellular] + Leukotriene E4 [cytoplasm]
   Genes: Slco2b1
   MetaNetX MNXR106145

2363. Resistance-Nodulation-Cell Division (RND) TCDB:2.A.60.1.5
   1-(S-Glutathionyl)-2,4-Dinitrobenzene [cytoplasm] + Bicarbonate [cytoplasm] + Leukotriene E4 [extracellular] => 1-(S-Glutathionyl)-2,4-Dinitrobenzene [extracellular] + Bicarbonate [extracellular] + Leukotriene E4 [cytoplasm]
   Genes: Slco2b1
   MetaNetX MNXR106146

2364. Resistance-Nodulation-Cell Division (RND) TCDB:2.A.60.1.5
   S-Glutathionyl-Ethacrynic-Acid [cytoplasm] + Bicarbonate [cytoplasm] + Leukotriene E4 [extracellular] => S-Glutathionyl-Ethacrynic-Acid [extracellular] + Bicarbonate [extracellular] + Leukotriene E4 [cytoplasm]
   Genes: Slco2b1
   MetaNetX MNXR106147

2365. Ursocholic acid ABC bile acid transporter
   ATP [cytoplasm] + H2O [cytoplasm] + Ursocholic acid; 3alpha,7beta,12alpha-Trihydroxy-5beta-cholan-24-oic acid; 3alpha,7beta,12alpha-Trihydroxy-5beta-cholanic acid; 7beta-Hydroxyisocholic acid; 7-Epicholic acid [cytoplasm] => ADP [cytoplasm] + H+ [cytoplasm] + Orthophosphate [cytoplasm] + Ursocholic acid; 3alpha,7beta,12alpha-Trihydroxy-5beta-cholan-24-oic acid; 3alpha,7beta,12alpha-Trihydroxy-5beta-cholanic acid; 7beta-Hydroxyisocholic acid; 7-Epicholic acid [extracellular]
   Genes: Abcc3

2366. Ursocholic acid transport via sodium cotransport
   2 Sodium [extracellular] + Ursocholic acid; 3alpha,7beta,12alpha-Trihydroxy-5beta-cholan-24-oic acid; 3alpha,7beta,12alpha-Trihydroxy-5beta-cholanic acid; 7beta-Hydroxyisocholic acid; 7-Epicholic acid [extracellular] => 2 Sodium [cytoplasm] + Ursocholic acid; 3alpha,7beta,12alpha-Trihydroxy-5beta-cholan-24-oic acid; 3alpha,7beta,12alpha-Trihydroxy-5beta-cholanic acid; 7beta-Hydroxyisocholic acid; 7-Epicholic acid [cytoplasm]
   Genes: Slc10a1

2367. Ursocholic acid ABC bile acid transporter
   ATP [cytoplasm] + H2O [cytoplasm] + Ursocholic acid; 3alpha,7beta,12alpha-Trihydroxy-5beta-cholan-24-oic acid; 3alpha,7beta,12alpha-Trihydroxy-5beta-cholanic acid; 7beta-Hydroxyisocholic acid; 7-Epicholic acid [cytoplasm] => ADP [cytoplasm] + H+ [cytoplasm] + Orthophosphate [cytoplasm] + Ursocholic acid; 3alpha,7beta,12alpha-Trihydroxy-5beta-cholan-24-oic acid; 3alpha,7beta,12alpha-Trihydroxy-5beta-cholanic acid; 7beta-Hydroxyisocholic acid; 7-Epicholic acid [extracellular]
   Genes: Abcb11

2368. Ursocholic acid transport via sodium cotransport
   2 Sodium [extracellular] + Ursocholic acid; 3alpha,7beta,12alpha-Trihydroxy-5beta-cholan-24-oic acid; 3alpha,7beta,12alpha-Trihydroxy-5beta-cholanic acid; 7beta-Hydroxyisocholic acid; 7-Epicholic acid [extracellular] => 2 Sodium [cytoplasm] + Ursocholic acid; 3alpha,7beta,12alpha-Trihydroxy-5beta-cholan-24-oic acid; 3alpha,7beta,12alpha-Trihydroxy-5beta-cholanic acid; 7beta-Hydroxyisocholic acid; 7-Epicholic acid [cytoplasm]
   Genes: Slc10a2

2369. Ursocholic acid ABC bile acid transporter
   ATP [cytoplasm] + H2O [cytoplasm] + Ursocholic acid; 3alpha,7beta,12alpha-Trihydroxy-5beta-cholan-24-oic acid; 3alpha,7beta,12alpha-Trihydroxy-5beta-cholanic acid; 7beta-Hydroxyisocholic acid; 7-Epicholic acid [cytoplasm] => ADP [cytoplasm] + H+ [cytoplasm] + Orthophosphate [cytoplasm] + Ursocholic acid; 3alpha,7beta,12alpha-Trihydroxy-5beta-cholan-24-oic acid; 3alpha,7beta,12alpha-Trihydroxy-5beta-cholanic acid; 7beta-Hydroxyisocholic acid; 7-Epicholic acid [extracellular]
   Genes: Abcc2

2370. Ursocholic acid ABC bile acid transporter
   ATP [cytoplasm] + H2O [cytoplasm] + Ursocholic acid; 3alpha,7beta,12alpha-Trihydroxy-5beta-cholan-24-oic acid; 3alpha,7beta,12alpha-Trihydroxy-5beta-cholanic acid; 7beta-Hydroxyisocholic acid; 7-Epicholic acid [cytoplasm] => ADP [cytoplasm] + H+ [cytoplasm] + Orthophosphate [cytoplasm] + Ursocholic acid; 3alpha,7beta,12alpha-Trihydroxy-5beta-cholan-24-oic acid; 3alpha,7beta,12alpha-Trihydroxy-5beta-cholanic acid; 7beta-Hydroxyisocholic acid; 7-Epicholic acid [extracellular]
   Genes: Abcc4

2371. Tauroursodeoxycholic acid 3-sulfate ABC bile acid transporter
   ATP [cytoplasm] + H2O [cytoplasm] + Tauroursodeoxycholic acid 3-sulfate [cytoplasm] => ADP [cytoplasm] + H+ [cytoplasm] + Orthophosphate [cytoplasm] + Tauroursodeoxycholic acid 3-sulfate [extracellular]
   Genes: Abcc3

2372. Tauroursodeoxycholic acid 3-sulfate ABC bile acid transporter
   ATP [cytoplasm] + H2O [cytoplasm] + Tauroursodeoxycholic acid 3-sulfate [cytoplasm] => ADP [cytoplasm] + H+ [cytoplasm] + Orthophosphate [cytoplasm] + Tauroursodeoxycholic acid 3-sulfate [extracellular]
   Genes: Abcc4

2373. Tauroursodeoxycholic acid 3-sulfate ABC bile acid transporter
   ATP [cytoplasm] + H2O [cytoplasm] + Tauroursodeoxycholic acid 3-sulfate [cytoplasm] => ADP [cytoplasm] + H+ [cytoplasm] + Orthophosphate [cytoplasm] + Tauroursodeoxycholic acid 3-sulfate [extracellular]
   Genes: Abcc2

2374. Tauroursodeoxycholic acid 3-sulfate ABC bile acid transporter
   ATP [cytoplasm] + H2O [cytoplasm] + Tauroursodeoxycholic acid 3-sulfate [cytoplasm] => ADP [cytoplasm] + H+ [cytoplasm] + Orthophosphate [cytoplasm] + Tauroursodeoxycholic acid 3-sulfate [extracellular]
   Genes: Abcg2

2375. Taurohyocholic acid ABC bile acid transporter
   ATP [cytoplasm] + H2O [cytoplasm] + Taurohyocholic acid; N-(3alpha,6alpha,7alpha-Trihydroxy-5beta-cholan-24-oyl)taurine [cytoplasm] => ADP [cytoplasm] + H+ [cytoplasm] + Orthophosphate [cytoplasm] + Taurohyocholic acid; N-(3alpha,6alpha,7alpha-Trihydroxy-5beta-cholan-24-oyl)taurine [extracellular]
   Genes: Abcc3

2376. Taurohyocholic acid transport via sodium cotransport
   2 Sodium [extracellular] + Taurohyocholic acid; N-(3alpha,6alpha,7alpha-Trihydroxy-5beta-cholan-24-oyl)taurine [extracellular] => 2 Sodium [cytoplasm] + Taurohyocholic acid; N-(3alpha,6alpha,7alpha-Trihydroxy-5beta-cholan-24-oyl)taurine [cytoplasm]
   Genes: Slc10a1

2377. Taurohyocholic acid ABC bile acid transporter
   ATP [cytoplasm] + H2O [cytoplasm] + Taurohyocholic acid; N-(3alpha,6alpha,7alpha-Trihydroxy-5beta-cholan-24-oyl)taurine [cytoplasm] => ADP [cytoplasm] + H+ [cytoplasm] + Orthophosphate [cytoplasm] + Taurohyocholic acid; N-(3alpha,6alpha,7alpha-Trihydroxy-5beta-cholan-24-oyl)taurine [extracellular]
   Genes: Abcb11

2378. Taurohyocholic acid transport via sodium cotransport
   2 Sodium [extracellular] + Taurohyocholic acid; N-(3alpha,6alpha,7alpha-Trihydroxy-5beta-cholan-24-oyl)taurine [extracellular] => 2 Sodium [cytoplasm] + Taurohyocholic acid; N-(3alpha,6alpha,7alpha-Trihydroxy-5beta-cholan-24-oyl)taurine [cytoplasm]
   Genes: Slc10a2

2379. Taurohyocholic acid ABC bile acid transporter
   ATP [cytoplasm] + H2O [cytoplasm] + Taurohyocholic acid; N-(3alpha,6alpha,7alpha-Trihydroxy-5beta-cholan-24-oyl)taurine [cytoplasm] => ADP [cytoplasm] + H+ [cytoplasm] + Orthophosphate [cytoplasm] + Taurohyocholic acid; N-(3alpha,6alpha,7alpha-Trihydroxy-5beta-cholan-24-oyl)taurine [extracellular]
   Genes: Abcc2

2380. Folate Transport via Anion Antiport (reversible)
   Folate [cytoplasm] + H2O [extracellular] => Folate [extracellular] + H2O [cytoplasm]
   Genes: Slc19a1

2381. Folate transport via anion exchange (reversible)
   Folate [cytoplasm] + Hydroxide Ion [extracellular] => Folate [extracellular] + Hydroxide Ion [cytoplasm]
   MetaNetX MNXR105408

2382. 5-methyltetrahydrofolate transport via anion exchange
   5-Methyltetrahydrofolate [extracellular] + Hydroxide Ion [cytoplasm] => 5-Methyltetrahydrofolate [cytoplasm] + Hydroxide Ion [extracellular]
   MetaNetX MNXR95088

2383. 5-Methyltetrahydrofolate Transport via Anion Exchange (reversible)
   5-Methyltetrahydrofolate [cytoplasm] + H2O [extracellular] => 5-Methyltetrahydrofolate [extracellular] + H2O [cytoplasm]
   Genes: Slc19a1

2384. 5-Methyltetrahydrofolate Transport via Anion Exchange
   5-Methyltetrahydrofolate [extracellular] + H2O [cytoplasm] => 5-Methyltetrahydrofolate [cytoplasm] + H2O [extracellular]
   Genes: Slc19a1

2385. 5-methyltetrahydrofolate transport via anion exchange (reversible)
   5-Methyltetrahydrofolate [cytoplasm] + Hydroxide Ion [extracellular] => 5-Methyltetrahydrofolate [extracellular] + Hydroxide Ion [cytoplasm]
   MetaNetX MNXR95088

2386. 5-Methyltetrahydrofolate transport via receptor binding and protolysis
   5-Methyltetrahydrofolate [extracellular] => 5-Methyltetrahydrofolate [cytoplasm]
   Genes: Folr1
   MetaNetX MNXR95088

2387. 5-Methyltetrahydrofolate transport via receptor binding and protolysis (reversible)
   5-Methyltetrahydrofolate [cytoplasm] => 5-Methyltetrahydrofolate [extracellular]
   Genes: Folr1
   MetaNetX MNXR95088

2388. 5-Methyltetrahydrofolate transport via receptor binding and protolysis
   5-Methyltetrahydrofolate [extracellular] => 5-Methyltetrahydrofolate [cytoplasm]
   Genes: Folr2
   MetaNetX MNXR95088

2389. 5-Methyltetrahydrofolate transport via receptor binding and protolysis (reversible)
   5-Methyltetrahydrofolate [cytoplasm] => 5-Methyltetrahydrofolate [extracellular]
   Genes: Folr2
   MetaNetX MNXR95088

2390. Hydroxyprogesterone Transport, Antiport
   (20S)-20-Hydroxypregn-4-En-3-One [extracellular] + Hydroxide Ion [cytoplasm] => (20S)-20-Hydroxypregn-4-En-3-One [cytoplasm] + Hydroxide Ion [extracellular]
   Genes: Slc19a1

2391. Hydroxyprogesterone Transport, Antiport (reversible)
   (20S)-20-Hydroxypregn-4-En-3-One [cytoplasm] + Hydroxide Ion [extracellular] => (20S)-20-Hydroxypregn-4-En-3-One [extracellular] + Hydroxide Ion [cytoplasm]
   Genes: Slc19a1

2392. Hydroxyprogesterone Transport, Active
   (20S)-20-Hydroxypregn-4-En-3-One [extracellular] + ATP [cytoplasm] + H2O [cytoplasm] + Sodium [extracellular] => ADP [cytoplasm] + (20S)-20-Hydroxypregn-4-En-3-One [cytoplasm] + H+ [cytoplasm] + Sodium [cytoplasm] + Orthophosphate [cytoplasm]

2393. Hydroxyprogesterone transport (reversible)
   (20S)-20-Hydroxypregn-4-En-3-One [cytoplasm] => (20S)-20-Hydroxypregn-4-En-3-One [extracellular]
   MetaNetX MNXR95899

2394. Hydroxyprogesterone transport
   (20S)-20-Hydroxypregn-4-En-3-One [extracellular] => (20S)-20-Hydroxypregn-4-En-3-One [cytoplasm]
   MetaNetX MNXR95899

2395. Transport by Rfc into Extracellular Space
   5,10-Methylenetetrahydrofolate [extracellular] + Hydroxide Ion [cytoplasm] => 5,10-Methylenetetrahydrofolate [cytoplasm] + Hydroxide Ion [extracellular]
   Genes: Slc19a1

2396. Transport by ABCa11 into Extracellular Space
   ATP [cytoplasm] + H2O [cytoplasm] + 5,10-Methylenetetrahydrofolate [cytoplasm] => ADP [cytoplasm] + H+ [cytoplasm] + 5,10-Methylenetetrahydrofolate [extracellular] + Orthophosphate [cytoplasm]
   Genes: Abcc1

2397. Transport by Pcet into Extracellular Space
   H+ [extracellular] + 5,10-Methylenetetrahydrofolate [extracellular] => H+ [cytoplasm] + 5,10-Methylenetetrahydrofolate [cytoplasm]
   Genes: Slc46a1

2398. Transport by ABCa11 into Extracellular Space
   ATP [cytoplasm] + H2O [cytoplasm] + 5,10-Methylenetetrahydrofolate [cytoplasm] => ADP [cytoplasm] + H+ [cytoplasm] + 5,10-Methylenetetrahydrofolate [extracellular] + Orthophosphate [cytoplasm]
   Genes: Abcc2

2399. Transport by Folr into Extracellular Space
   5,10-Methylenetetrahydrofolate [extracellular] => 5,10-Methylenetetrahydrofolate [cytoplasm]
   Genes: Folr1

2400. Transport by ABCa11 into Extracellular Space
   ATP [cytoplasm] + H2O [cytoplasm] + 5,10-Methylenetetrahydrofolate [cytoplasm] => ADP [cytoplasm] + H+ [cytoplasm] + 5,10-Methylenetetrahydrofolate [extracellular] + Orthophosphate [cytoplasm]
   Genes: Abcb4

2401. Transport by Folr into Extracellular Space
   5,10-Methylenetetrahydrofolate [extracellular] => 5,10-Methylenetetrahydrofolate [cytoplasm]
   Genes: Folr2

2402. Transport by ABCa11 into Extracellular Space
   ATP [cytoplasm] + H2O [cytoplasm] + 5,10-Methylenetetrahydrofolate [cytoplasm] => ADP [cytoplasm] + H+ [cytoplasm] + 5,10-Methylenetetrahydrofolate [extracellular] + Orthophosphate [cytoplasm]
   Genes: Abcc4

2403. Transport by ABCa11 into Extracellular Space
   ATP [cytoplasm] + H2O [cytoplasm] + 5,10-Methylenetetrahydrofolate [cytoplasm] => ADP [cytoplasm] + H+ [cytoplasm] + 5,10-Methylenetetrahydrofolate [extracellular] + Orthophosphate [cytoplasm]
   Genes: Abcc5

2404. Transport by ABCa11 into Extracellular Space
   ATP [cytoplasm] + H2O [cytoplasm] + 5,10-Methylenetetrahydrofolate [cytoplasm] => ADP [cytoplasm] + H+ [cytoplasm] + 5,10-Methylenetetrahydrofolate [extracellular] + Orthophosphate [cytoplasm]
   Genes: Abcg2

2405. Transport by Rfc into Extracellular Space (reversible)
   5,10-Methylenetetrahydrofolate [cytoplasm] + Hydroxide Ion [extracellular] => 5,10-Methylenetetrahydrofolate [extracellular] + Hydroxide Ion [cytoplasm]
   Genes: Slc19a1

2406. Transport of Trans-4-Coumarate, Extracellular (reversible)
   Trans-4-Coumarate [extracellular] + Hydroxide Ion [cytoplasm] => Trans-4-Coumarate [cytoplasm] + Hydroxide Ion [extracellular]

2407. Transport of Trans-4-Coumarate, Extracellular
   Trans-4-Coumarate [cytoplasm] + Hydroxide Ion [extracellular] => Trans-4-Coumarate [extracellular] + Hydroxide Ion [cytoplasm]

2408. Transport of 5-Hydroxyindoleacetate
   5-Hydroxyindoleacetate [extracellular] + Sulfate [cytoplasm] => 5-Hydroxyindoleacetate [cytoplasm] + Sulfate [extracellular]
   Genes: Slc4a1

2409. Transport of 5-Hydroxyindoleacetate (reversible)
   5-Hydroxyindoleacetate [cytoplasm] + Sulfate [extracellular] => 5-Hydroxyindoleacetate [extracellular] + Sulfate [cytoplasm]
   Genes: Slc4a1

2410. Transport of Methylmalonate, Antiport with Sulphate (reversible)
   Methylmalonate [extracellular] + Sulfate [cytoplasm] => Methylmalonate [cytoplasm] + Sulfate [extracellular]

2411. Transport of Methylmalonate, Antiport with Sulphite
   Methylmalonate [cytoplasm] + Sulfite [extracellular] => Methylmalonate [extracellular] + Sulfite [cytoplasm]

2412. Transport of Methylmalonate, Antiport with Sulphite (reversible)
   Methylmalonate [extracellular] + Sulfite [cytoplasm] => Methylmalonate [cytoplasm] + Sulfite [extracellular]

2413. Transport of Methylmalonate, Antiport with Sulphate
   Methylmalonate [cytoplasm] + Sulfate [extracellular] => Methylmalonate [extracellular] + Sulfate [cytoplasm]

2414. Transport of Methylmalonate, Antiport with Thio-Sulphate (reversible)
   Methylmalonate [extracellular] + Thiosulfate [cytoplasm] => Methylmalonate [cytoplasm] + Thiosulfate [extracellular]

2415. Transport of Methylmalonate, Antiport with Thio-Sulphate
   Methylmalonate [cytoplasm] + Thiosulfate [extracellular] => Methylmalonate [extracellular] + Thiosulfate [cytoplasm]

2416. Transport of Methylmalonate, Antiport with Phsophate (reversible)
   Methylmalonate [extracellular] + Orthophosphate [cytoplasm] => Methylmalonate [cytoplasm] + Orthophosphate [extracellular]

2417. Transport of Methylmalonate, Antiport with Phsophate
   Methylmalonate [cytoplasm] + Orthophosphate [extracellular] => Methylmalonate [extracellular] + Orthophosphate [cytoplasm]

2418. Thiosulfate transport via sodium symport (reversible)
   3 Sodium [cytoplasm] + Thiosulfate [cytoplasm] => 3 Sodium [extracellular] + Thiosulfate [extracellular]
   Genes: Slc13a1
   MetaNetX MNXR104967

2419. Thiosulfate transport via sodium symport
   3 Sodium [extracellular] + Thiosulfate [extracellular] => 3 Sodium [cytoplasm] + Thiosulfate [cytoplasm]
   Genes: Slc13a1
   MetaNetX MNXR104967

2420. Transport of Quinolinic Acid
   Quinolinic Acid [extracellular] + Sulfate [cytoplasm] => Quinolinic Acid [cytoplasm] + Sulfate [extracellular]
   Genes: Slc22a6

2421. Transport of Quinolinic Acid (reversible)
   Quinolinic Acid [cytoplasm] + Sulfate [extracellular] => Quinolinic Acid [extracellular] + Sulfate [cytoplasm]
   Genes: Slc22a6

2422. Sulfate transport via sodium symport (reversible)
   2 Sodium [cytoplasm] + Sulfate [cytoplasm] => 2 Sodium [extracellular] + Sulfate [extracellular]
   Genes: Slc13a4
   MetaNetX MNXR104467

2423. Sulfate transport via oxalate countertransport (2:1)
   Oxalate [cytoplasm] + 2 Sulfate [extracellular] => Oxalate [extracellular] + 2 Sulfate [cytoplasm]
   Genes: Slc26a6
   MetaNetX MNXR104465

2424. Active transport
   ATP [cytoplasm] + H2O [cytoplasm] + Sulfate [cytoplasm] => ADP [cytoplasm] + H+ [cytoplasm] + Orthophosphate [cytoplasm] + Sulfate [extracellular]
   Rhea 10192, 10193; MetaNetX MNXR105437

2425. Sulfate transport via sodium symport
   2 Sodium [extracellular] + Sulfate [extracellular] => 2 Sodium [cytoplasm] + Sulfate [cytoplasm]
   Genes: Slc13a4
   MetaNetX MNXR104467

2426. Sulfate transport via sodium symport
   3 Sodium [extracellular] + Sulfate [extracellular] => 3 Sodium [cytoplasm] + Sulfate [cytoplasm]
   Genes: Slc13a1
   MetaNetX MNXR104468

2427. Sulfate transport, extracellular
   2 H+ [extracellular] + Sulfate [extracellular] => 2 H+ [cytoplasm] + Sulfate [cytoplasm]
   Genes: Slc26a1

2428. Sulfate transport, extracellular
   2 H+ [extracellular] + Sulfate [extracellular] => 2 H+ [cytoplasm] + Sulfate [cytoplasm]
   Genes: Slc26a2

2429. Zinc (Zn2+)-Iron (Fe2+) Permease (Zip), Tcdb:2.A.53.2.2
   Bicarbonate [cytoplasm] + Sulfate [extracellular] => Bicarbonate [extracellular] + Sulfate [cytoplasm]
   Genes: Slc26a1

2430. HMR 3951 (reversible)
   Sodium [extracellular] + Sulfite [extracellular] => Sodium [cytoplasm] + Sulfite [cytoplasm]

2431. HMR 3951
   Sodium [cytoplasm] + Sulfite [cytoplasm] => Sodium [extracellular] + Sulfite [extracellular]

2432. Resistance-Nodulation-Cell Division (RND) TCDB:2.A.60.1.5
   S-Glutathionyl-Ethacrynic-Acid [cytoplasm] + Mono(Glucosyluronic Acid)Bilirubin [extracellular] + Bicarbonate [cytoplasm] => S-Glutathionyl-Ethacrynic-Acid [extracellular] + Mono(Glucosyluronic Acid)Bilirubin [cytoplasm] + Bicarbonate [extracellular]
   Genes: Slco2b1
   MetaNetX MNXR106153

2433. Organic anion transporter 5 Utilized transport (reversible)
   Mono(Glucosyluronic Acid)Bilirubin [cytoplasm] => Mono(Glucosyluronic Acid)Bilirubin [extracellular]
   Genes: Slc22a27
   MetaNetX MNXR96257

2434. Organic anion transporter 5 Utilized transport
   Mono(Glucosyluronic Acid)Bilirubin [extracellular] => Mono(Glucosyluronic Acid)Bilirubin [cytoplasm]
   Genes: Slc22a27
   MetaNetX MNXR96257

2435. Organic anion transporter 5 Utilized transport (reversible)
   Mono(Glucosyluronic Acid)Bilirubin [cytoplasm] => Mono(Glucosyluronic Acid)Bilirubin [extracellular]
   Genes: Slc22a19
   MetaNetX MNXR96257

2436. Organic anion transporter 5 Utilized transport
   Mono(Glucosyluronic Acid)Bilirubin [extracellular] => Mono(Glucosyluronic Acid)Bilirubin [cytoplasm]
   Genes: Slc22a19
   MetaNetX MNXR96257

2437. Organic anion transporter 5 Utilized transport (reversible)
   Mono(Glucosyluronic Acid)Bilirubin [cytoplasm] => Mono(Glucosyluronic Acid)Bilirubin [extracellular]
   Genes: Slc22a26
   MetaNetX MNXR96257

2438. Organic anion transporter 5 Utilized transport
   Mono(Glucosyluronic Acid)Bilirubin [extracellular] => Mono(Glucosyluronic Acid)Bilirubin [cytoplasm]
   Genes: Slc22a26
   MetaNetX MNXR96257

2439. Organic anion transporter 5 Utilized transport (reversible)
   Mono(Glucosyluronic Acid)Bilirubin [cytoplasm] => Mono(Glucosyluronic Acid)Bilirubin [extracellular]
   Genes: Slc22a29
   MetaNetX MNXR96257

2440. Organic anion transporter 5 Utilized transport
   Mono(Glucosyluronic Acid)Bilirubin [extracellular] => Mono(Glucosyluronic Acid)Bilirubin [cytoplasm]
   Genes: Slc22a29
   MetaNetX MNXR96257

2441. Organic anion transporter 5 Utilized transport (reversible)
   Mono(Glucosyluronic Acid)Bilirubin [cytoplasm] => Mono(Glucosyluronic Acid)Bilirubin [extracellular]
   Genes: Slc22a30
   MetaNetX MNXR96257

2442. Organic anion transporter 5 Utilized transport
   Mono(Glucosyluronic Acid)Bilirubin [extracellular] => Mono(Glucosyluronic Acid)Bilirubin [cytoplasm]
   Genes: Slc22a30
   MetaNetX MNXR96257

2443. Organic anion transporter 5 Utilized transport (reversible)
   Mono(Glucosyluronic Acid)Bilirubin [cytoplasm] => Mono(Glucosyluronic Acid)Bilirubin [extracellular]
   Genes: Slc22a28
   MetaNetX MNXR96257

2444. Organic anion transporter 5 Utilized transport
   Mono(Glucosyluronic Acid)Bilirubin [extracellular] => Mono(Glucosyluronic Acid)Bilirubin [cytoplasm]
   Genes: Slc22a28
   MetaNetX MNXR96257

2445. Formation of Sulfochenodeoxycholate
   Chenodeoxycholate + 3'-Phosphoadenylyl Sulfate => Sulfochenodeoxycholate + H+ + Adenosine 3,5-Bismonophosphate  (cytoplasm)
   Genes: Sult2a3

Subsystem: Transport, extracellular